Arginine and proline metabolism in [Clostridium] sp. CAG:571 (metagenomic species pangenome msp_0964)
Subsystem of Gut microbiome atlas model msp_0964, a genome-scale metabolic model of [Clostridium] sp. CAG:571 (metagenomic species pangenome msp_0964). It holds 11 reactions.
The model file names no subsystems; reactions are grouped by the subsystem or pathway that their identifiers have in BiGG, VMH, KEGG or MetaCyc, so a group may be only a fragment of its pathway.

1. L-Arginine amidinohydrolase (rxn00394), EC 3.5.3.1
   H2O + L-Arginine => Ornithine + Urea  (cytosol)

2. L-Ornithine carboxy-lyase (rxn00470), EC 4.1.1.17
   Ornithine + H+ => CO2 + Putrescine  (cytosol)

3. Carbamoyl-phosphate:L-ornithine carbamoyltransferase (rxn01019), EC 2.1.3.3
   Ornithine + Carbamoylphosphate => Phosphate + 2 H+ + Citrulline  (cytosol)

4. L-Arginine,NADPH:oxygen oxidoreductase (nitric-oxide-forming) (rxn14058), EC 1.14.13.39
   3 NADPH + 4 O2 + 2 L-Arginine + 3 H+ <=> 4 H2O + 3 NADP + 2 Citrulline + 2 NO  (cytosol)

5. N2-Acetyl-L-ornithine:L-glutamate N-acetyltransferase (rxn01636), EC 2.3.1.35
   L-Glutamate + N-Acetylornithine <=> Ornithine + N-Acetyl-L-glutamate  (cytosol)

6. ATP:N-acetyl-L-glutamate 5-phosphotransferase (rxn01917), EC 2.7.2.8
   ATP + H+ + N-Acetyl-L-glutamate <=> ADP + n-acetylglutamyl-phosphate  (cytosol)

7. N-Acetyl-L-glutamate-5-semialdehyde:NADP+ 5-oxidoreductase (rxn02465), EC 1.2.1.38
   NADP + Phosphate + 2-Acetamido-5-oxopentanoate <=> NADPH + n-acetylglutamyl-phosphate  (cytosol)

8. Agmatine iminohydrolase (rxn01029), EC 3.5.3.12
   H2O + Agmatine => NH3 + N-Carbamoylputrescine  (cytosol)

9. N2-Acetyl-L-ornithine:2-oxoglutarate aminotransferase (rxn01637), EC 2.6.1.11
   2-Oxoglutarate + N-Acetylornithine <=> L-Glutamate + 2-Acetamido-5-oxopentanoate  (cytosol)

10. ATP:L-glutamate 5-phosphotransferase (rxn00179), EC 2.7.2.11
   ATP + L-Glutamate + H+ <=> ADP + L-Glutamyl 5-phosphate  (cytosol)

11. rxn05124, EC 1.4.3.-
   H2O + O2 + gamma-L-Glutamylputrescine => NH3 + H2O2 + gamma-glutamyl-gamma-butyraldehyde  (cytosol)